One subsystem of AGORA2 Escherichia coli KTE200, a genome-scale metabolic model of Escherichia coli KTE200, version 2.01: 8 reactions and 12 genes.

- 2-Dehydro-3-deoxy-L-pentonate => 2,5-Dioxopentanoate + H2O in the cytosol. 2-Dehydro-3-deoxy-L-arabinonate hydro-lyase (EC 4.2.1.43), encoded by WP_000048190.1 or A15A_RS11830. MetaNetX MNXR7131.
- L-ascorbate-6-phosphate + H2O => 3-keto-L-gulonate-6-phosphate + H+ in the cytosol. L-ascorbate 6-phosphate lactonase (EC 3.1.1.-), encoded by A15A_RS02050. MetaNetX MNXR68413.
- D-Galactarate => 5-Dehydro-4-deoxy-D-glucarate + H2O in the cytosol. galactarate dehydratase (EC 4.2.1.42), encoded by (A15A_RS00780 or WP_001273753.1) or (WP_001226594.1 or A15A_RS04030). MetaNetX MNXR2498.
- 5-Dehydro-4-deoxy-D-glucarate => 2-Hydroxy-3-oxopropanoate + Pyruvate in the cytosol. 5-dehydro-4-deoxyglucarate aldolase (EC 4.1.2.20), encoded by A15A_RS00790. MetaNetX MNXR2674.
- 2-Hydroxy-3-oxopropanoate + Pyruvate <=> 2-Dehydro-3-deoxy-D-glucarate in the cytosol. 2-dehydro-3-deoxyglucarate aldolase (EC 4.1.2.20), encoded by A15A_RS00790. MetaNetX MNXR6097.
- D-glucarate(2-) => 5-Dehydro-4-deoxy-D-glucarate + H2O in the cytosol. glucarate dehydratase (EC 4.2.1.40), encoded by WP_000098243.1 or A15A_RS08070 or WP_000211753.1. MetaNetX MNXR2675.
- D-glucarate(2-) => 2-Dehydro-3-deoxy-D-glucarate + H2O in the cytosol. D-glucarate hydro-lyase (EC 4.2.1.40), encoded by WP_000098243.1 or A15A_RS08070 or WP_000211753.1. MetaNetX MNXR17798.
- L-gulono-1,4-lactone + H2O <=> L-gulonate + H+ in the cytosol. L-Gulono-1,4-lactone lactonohydrolase, encoded by WP_000635534.1.

Genes: WP_000048190.1, A15A_RS11830, A15A_RS00790, A15A_RS02050, A15A_RS00780, WP_001273753.1, WP_001226594.1, A15A_RS04030, WP_000098243.1, A15A_RS08070, WP_000211753.1, WP_000635534.1

Subsystem: Ascorbate and aldarate metabolism